TBepi4208 (celawson87/reverseEcology): Valine, leucine and isoleucine degradation
Organism: an organism or community that the file does not name
8 reactions and 3 genes.
The model file names no subsystems; reactions are grouped by the subsystem or pathway that their identifiers have in BiGG, VMH, KEGG or MetaCyc, so a group may be only a fragment of its pathway.

- H2O + Methacrylyl-CoA <-> (S)-3-Hydroxyisobutyryl-CoA in the cytosol. (S)-3-Hydroxyisobutyryl-CoA hydro-lyase (EC 4.2.1.17), encoded by TBepi4208_CDS_693.
- 2-Oxoglutarate + L-Leucine <-> L-Glutamate + 4MOP in the cytosol. L-Leucine:2-oxoglutarate aminotransferase (EC 2.6.1.42, 2.6.1.6, 2.6.1.67), encoded by TBepi4208_CDS_298.
- 2-Oxoglutarate + L-Isoleucine <-> L-Glutamate + 3MOP in the cytosol. L-Isoleucine:2-oxoglutarate aminotransferase (EC 2.6.1.42), encoded by TBepi4208_CDS_298.
- 2-Oxoglutarate + L-Valine <-> L-Glutamate + 3-Methyl-2-oxobutanoate in the cytosol. L-Valine:2-oxoglutarate aminotransferase (EC 2.6.1.42, 2.6.1.6), encoded by TBepi4208_CDS_298.
- Dihydrolipoamide + Isovaleryl-CoA <-> CoA + S-(3-Methylbutanoyl)-dihydrolipoamide-E in the cytosol. 3-methylbutanoyl-CoA:enzyme N6-(dihydrolipoyl)lysine (EC 2.3.1.168), encoded by TBepi4208_CDS_546.
- Dihydrolipoamide + 2-Methylbutyryl-CoA <-> CoA + S-(2-Methylbutanoyl)-dihydrolipoamide-E in the cytosol. (S)-2-methylbutanoyl-CoA:enzyme N6-(dihydrolipoyl)lysine (EC 2.3.1.168), encoded by TBepi4208_CDS_546.
- 2-methyl-3-hydroxy-butyryl-CoA <-> H2O + Tiglyl-CoA in the cytosol. (2S,3S)-3-Hydroxy-2-methylbutanoyl-CoA hydro-liase (EC 4.2.1.17), encoded by TBepi4208_CDS_693.
- Dihydrolipoamide + Isobutyryl-CoA <-> CoA + S-(2-Methylpropionyl)-dihydrolipoamide in the cytosol. 2-methylpropanoyl-CoA:enzyme N6-(dihydrolipoyl)lysine (EC 2.3.1.168), encoded by TBepi4208_CDS_546.

Genes: TBepi4208_CDS_693, TBepi4208_CDS_298, TBepi4208_CDS_546